53436.3 (emmamglass/Bacterial_Pathogens_GENRE_Database): Selenocompound metabolism
Organism: Treponema pallidum subsp. endemicum
6 reactions and 11 genes.
The model file names no subsystems; reactions are grouped by the subsystem or pathway that their identifiers have in BiGG, VMH, KEGG or MetaCyc, so a group may be only a fragment of its pathway.
Gene identifiers with a prefix, such as tpa:TP_0814, appear to be sequence matches in KEGG and can belong to other species.

reaction | equation | compartment | EC | gene rule | PMID
Hydrogen selenide:NADP+ oxidoreductase | Selenite + 3 NADPH + 4 H+ <=> Selenide + 3 H2O + 3 NADP | cytosol | 1.8.1.-, 1.8.1.9 | tpa:TP_0814 or msal:DSM43276_02439 | -
CHLREDRAFT_179884 aminotransferase-like protein [SP:A8JGE3_CHLRE] | Selenocysteine + AH2 <=> L-Alanine + Selenide + A | cytosol | 4.4.1.16 | cuj:CUL131002_1183c or rvi:RVIR1_05940 | -
methaneselenol:NADP+ oxidoreductase | Methylselenic acid + 2 NADPH + 3 H+ <=> Methaneselenol + 2 H2O + 2 NADP | cytosol | 1.8.1.9 | tpa:TP_0814 or msal:DSM43276_02439 | -
Selenomethionine methanethiol-lyase (deaminating) | Selenomethionine + H2O <=> Methaneselenol + NH3 + 2-Oxobutyrate | cytosol | 4.4.1.1, 4.4.1.11 | cbi:CLJ_B0032 | -
ATP:selenate adenylyltransferase | Selenate + ATP <=> PPi + Adenylylselenate | cytosol | 2.7.7.4 | rpc:RPC_4017 or dex:HWD60_19045 or alus:STSP2_01044 or rop:ROP_09870 or rpe:RPE_1761 | -
Selenomethionine:tRNAMet ligase (AMP-forming) | ATP + 2 H+ + Selenomethionine + tRNA(Met) <=> Selenomethionyl-tRNA(Met) + PPi + AMP | cytosol | 6.1.1.10 | tpa:TP_0798 | -

Genes: tpa:TP_0814, msal:DSM43276_02439, rpc:RPC_4017, dex:HWD60_19045, alus:STSP2_01044, rop:ROP_09870, rpe:RPE_1761, cuj:CUL131002_1183c, rvi:RVIR1_05940, tpa:TP_0798, cbi:CLJ_B0032